Path2Models BMID000000141369: Histidine metabolism
Organism: Clostridium perfringens (strain SM101 / Type A)
13 reactions and 11 genes.
The model assigns no subsystems; reactions are grouped by the KEGG pathway of their KEGG reaction, so a group may be only a fragment of its pathway. Arrows are two-way because the pipeline did not curate directions.

1. S-adenosyl-L-methionine:L-histidine N-methyltransferase (MNXR790_i), EC 2.1.1.-
   H(+) + S-adenosyl-L-homocysteine + N(pros)-methyl-L-histidine <-> L-histidine zwitterion + S-adenosyl-L-methionine  (intracellular)
   Genes: CPR_2082

2. L-histidine carboxy-lyase (histamine-forming) (MNXR2964_i), EC 4.1.1.22, 4.1.1.28
   H(+) + L-histidine zwitterion <-> CO(2) + histaminium  (intracellular)
   Genes: CPR_0373 or MetaCyc_GI76_392_MONOMER

3. L-histidinal:NAD+ oxidoreductase (MNXR59227_i), EC 1.1.1.23
   H2O + L-histidinal + NAD(+) <-> 2 H(+) + NADH(2-) + L-histidine zwitterion  (intracellular)

4. Imidazole acetaldehyde:NAD+ oxidoreductase (MNXR3098_i), EC 1.2.1.3
   2 H(+) + NADH(2-) + imidazole-4-acetate <-> imidazole-4-acetaldehyde + H2O + NAD(+)  (intracellular)
   Genes: CPR_2296

5. L-Histidinol:NAD+ oxidoreductase (MNXR58251_i), EC 1.1.1.23
   H(+) + NADH(2-) + L-histidinal <-> L-histidinol(1+) + NAD(+)  (intracellular)

6. L-Histidinol-phosphate phosphohydrolase (MNXR2969_i), EC 3.1.3.15
   L-histidinol(1+) + phosphate <-> L-histidinol phosphate(1-) + H2O  (intracellular)
   Genes: CPR_1128 or CPR_1849 or MetaCyc_GI76_1058_MONOMER or MetaCyc_GI76_1860_MONOMER or MetaCyc_GI76_808_MONOMER or MetaCyc_GI76_1144_MONOMER

7. 5-Amino-2-oxopentanoate:2-oxoglutarate aminotransferase (MNXR31722_i), EC 2.6.1.9
   3-(imidazol-4-yl)-2-oxopropyl phosphate(2-) + L-glutamate <-> L-histidinol phosphate(1-) + 2-oxoglutarate  (intracellular)
   Genes: MetaCyc_GI76_1378_MONOMER

8. 1-(5-phospho-D-ribosyl)-ATP:diphosphate phospho-alpha-D-ribosyl-transferase (MNXR55088_i), EC 2.4.2.17
   ATP + 5-phosphoribosyl diphosphate <-> diphosphate(3-) + 1-(5-phospho-D-ribosyl)-ATP  (intracellular)

9. Phosphoribosyl-ATP pyrophosphohydrolase (MNXR4426_i), EC 3.6.1.31
   H(+) + diphosphate(3-) + 1-(5-phosphoribosyl)-5'-AMP <-> 1-(5-phospho-D-ribosyl)-ATP + H2O  (intracellular)

10. 1-(5-phospho-D-ribosyl)-AMP 1,6-hydrolase (MNXR4424_i), EC 3.5.4.19
   1-(5-phospho-D-ribosyl)-5-[(5-phospho-D-ribosylamino)methylideneamino]imidazole-4-carboxamide(4-) <-> 1-(5-phosphoribosyl)-5'-AMP + H2O  (intracellular)

11. N-(5'-Phospho-D-ribosylformimino)-5-amino-1- (5''-phospho-D-ribosyl)-4-imidazolecarboxamide ketol-isomerase (MNXR4439_i), EC 5.3.1.16
   1-(5-phospho-D-ribosyl)-5-[(5-phospho-D-ribosylamino)methylideneamino]imidazole-4-carboxamide(4-) <-> 5-[(5-phospho-1-deoxy-D-ribulos-1-ylimino)methylamino]-1-(5-phospho-D-ribosyl)imidazole-4-carboxamide  (intracellular)

12. R04558 (MNXR31741_i), EC 2.4.2.-, 4.1.3.-
   H(+) + D-erythro-1-(imidazol-4-yl)glycerol 3-phosphate(2-) + 5-amino-1-(5-phospho-D-ribosyl)imidazole-4-carboxamide(2-) + L-glutamate <-> 5-[(5-phospho-1-deoxy-D-ribulos-1-ylimino)methylamino]-1-(5-phospho-D-ribosyl)imidazole-4-carboxamide + L-glutamine zwitterion  (intracellular)

13. D-erythro-1-(Imidazol-4-yl)glycerol 3-phosphate hydro-lyase (MNXR3090_i), EC 4.2.1.19
   3-(imidazol-4-yl)-2-oxopropyl phosphate(2-) + H2O <-> D-erythro-1-(imidazol-4-yl)glycerol 3-phosphate(2-)  (intracellular)